Model Exported from COBRA Toolbox (emilpaulitz/PCM): Galactose metabolism
Organism: an organism or community that the file does not name
7 reactions and 1 gene.

1. galactosylglycerol galactohydrolase, EC 3.2.1.22
   H2O, water + 3-beta-D-Galactosyl-sn-glycerol -> Glycerol + D-Galactose  (chloroplast)
   Note: Evidence and GPR from Uniprot or BRENDA

2. D-galactose 1-epimerase;, EC 5.1.3.3
   D-Galactose <-> alpha-D-Galactose  (chloroplast)
   Note: Unclear enzyme, but required to connect metabolism

3. ATP:alpha-D-galactose 1-phosphotransferase, EC 2.7.1.6
   Adenosine 5-triphosphate + H+, proton + alpha-D-Galactose <-> Adenosine 5-diphosphate + alpha-D-Galactose 1-phosphate  (chloroplast)
   Note: Evidence and GPR from Uniprot or BRENDA

4. UDP-glucose:alpha-D-galactose-1-phosphate uridylyltransferase, EC 2.7.7.12
   UDP-Glucose + alpha-D-Galactose 1-phosphate <-> UDP-alpha-D-galactose + 2 H+, proton + Glucose 1-phosphate  (chloroplast)
   Note: Evidence and GPR from Uniprot or BRENDA

5. UTP:alpha-D-galactose-1-phosphate uridylyltransferase, EC 2.7.7.10, 2.7.7.64
   Uridine triphosphate + alpha-D-Galactose 1-phosphate <-> Diphosphate, Pyrophosphate + UDP-alpha-D-galactose + H+, proton  (chloroplast)
   Note: Evidence and GPR from Uniprot or BRENDA

6. alpha-D-Glucose 1-phosphate 1,6-phosphomutase, EC 5.4.2.2
   2 H+, proton + Glucose 1-phosphate <-> alpha-D-Glucose 6-phosphate  (chloroplast)
   Genes: ATBur_0_5G50720

7. sucrose glucohydrolase, EC 3.2.1.10, 3.2.1.20, 3.2.1.26, 3.2.1.48
   H2O, water + Sucrose -> Glucose + D-Fructose  (chloroplast)
   Note: Evidence and GPR from Uniprot or BRENDA